yeast801 (daiki-ida/FastKnock): Reactions with no subsystem (part 5 of 8)
Organism: Saccharomyces cerevisiae S288C
1482 reactions and 199 genes.

743. IPC synthase (PI (1-18:0, 2-16:1) ceramide-2' (C26)), EC 2.-.-.-
   ceramide-2' (C26) [Golgi] + 1-phosphatidyl-1D-myo-inositol (1-18:0, 2-16:1) [Golgi membrane] => inositol-P-ceramide B' (C26) [Golgi] + diglyceride (1-18:0, 2-16:1) [Golgi membrane]
   Genes: KEI1 and AUR1
   Evidence: PMID 18296751, 9092515

744. IPC synthase (PI (1-18:1, 2-16:1) ceramide-2' (C26)), EC 2.-.-.-
   ceramide-2' (C26) [Golgi] + 1-phosphatidyl-1D-myo-inositol (1-18:1, 2-16:1) [Golgi membrane] => inositol-P-ceramide B' (C26) [Golgi] + diglyceride (1-18:1, 2-16:1) [Golgi membrane]
   Genes: KEI1 and AUR1
   Evidence: PMID 18296751, 9092515

745. IPC synthase (PI (1-16:0, 2-18:1) ceramide-2' (C26)), EC 2.-.-.-
   ceramide-2' (C26) [Golgi] + 1-phosphatidyl-1D-myo-inositol (1-16:0, 2-18:1) [Golgi membrane] => inositol-P-ceramide B' (C26) [Golgi] + diglyceride (1-16:0, 2-18:1) [Golgi membrane]
   Genes: KEI1 and AUR1
   Evidence: PMID 18296751, 9092515

746. IPC synthase (PI (1-16:1, 2-18:1) ceramide-2' (C26)), EC 2.-.-.-
   ceramide-2' (C26) [Golgi] + 1-phosphatidyl-1D-myo-inositol (1-16:1, 2-18:1) [Golgi membrane] => inositol-P-ceramide B' (C26) [Golgi] + diglyceride (1-16:1, 2-18:1) [Golgi membrane]
   Genes: KEI1 and AUR1
   Evidence: PMID 18296751, 9092515

747. IPC synthase (PI (1-18:0, 2-18:1) ceramide-2' (C26)), EC 2.-.-.-
   ceramide-2' (C26) [Golgi] + 1-phosphatidyl-1D-myo-inositol (1-18:0, 2-18:1) [Golgi membrane] => inositol-P-ceramide B' (C26) [Golgi] + diglyceride (1-18:0, 2-18:1) [Golgi membrane]
   Genes: KEI1 and AUR1
   Evidence: PMID 18296751, 9092515

748. IPC synthase (PI (1-18:1, 2-18:1) ceramide-2' (C26)), EC 2.-.-.-
   ceramide-2' (C26) [Golgi] + 1-phosphatidyl-1D-myo-inositol (1-18:1, 2-18:1) [Golgi membrane] => inositol-P-ceramide B' (C26) [Golgi] + diglyceride (1-18:1, 2-18:1) [Golgi membrane]
   Genes: KEI1 and AUR1
   Evidence: PMID 18296751, 9092515

749. ceramide transport
   ceramide-2 (C26) [Golgi] <=> ceramide-2 (C26) [endoplasmic reticulum]

750. ceramide-3 synthase (26C), EC 1.-.-.-
   ceramide-2 (C26) + H+ + NADPH + oxygen => ceramide-3 (C26) + H2O + NADP(+)  (endoplasmic reticulum)
   Genes: SCS7
   Evidence: PMID 18296751, 9368039

751. ceramide-4 synthase (26C), EC 1.-.-.-
   ceramide-3 (C26) + H+ + NADPH + oxygen => ceramide-4 (C26) + H2O + NADP(+)  (endoplasmic reticulum)
   Genes: SCS7
   Evidence: PMID 18296751, 9368039

752. ceramide transport
   ceramide-4 (C26) [Golgi] <=> ceramide-4 (C26) [endoplasmic reticulum]

753. ceramide-3 (Phytosphingosine:n-C26:0OH) transport
   ceramide-3 (C26) [endoplasmic reticulum] <=> ceramide-3 (C26) [Golgi]
   Evidence: PMID 12484746

754. IPC synthase (PI (1-16:0, 2-16:1) ceramide-3 (C26)), EC 2.-.-.-
   ceramide-3 (C26) [Golgi] + 1-phosphatidyl-1D-myo-inositol (1-16:0, 2-16:1) [Golgi membrane] => inositol-P-ceramide C (C26) [Golgi] + diglyceride (1-16:0, 2-16:1) [Golgi membrane]
   Genes: KEI1 and AUR1
   Evidence: PMID 18296751, 9092515

755. isa IPC
   inositol-P-ceramide C (C26) => inositol-P-ceramide  (Golgi)

756. IPC transport
   inositol-P-ceramide C (C26) [Golgi] <=> inositol-P-ceramide C (C26) [endoplasmic reticulum]

757. isa IPC
   inositol-P-ceramide C (C26) => inositol-P-ceramide  (endoplasmic reticulum)

758. IPC synthase (PI (1-16:1, 2-16:1) ceramide-3 (C26)), EC 2.-.-.-
   ceramide-3 (C26) [Golgi] + 1-phosphatidyl-1D-myo-inositol (1-16:1, 2-16:1) [Golgi membrane] => inositol-P-ceramide C (C26) [Golgi] + diglyceride (1-16:1, 2-16:1) [Golgi membrane]
   Genes: KEI1 and AUR1
   Evidence: PMID 18296751, 9092515

759. IPC synthase (PI (1-18:0, 2-16:1) ceramide-3 (C26)), EC 2.-.-.-
   ceramide-3 (C26) [Golgi] + 1-phosphatidyl-1D-myo-inositol (1-18:0, 2-16:1) [Golgi membrane] => inositol-P-ceramide C (C26) [Golgi] + diglyceride (1-18:0, 2-16:1) [Golgi membrane]
   Genes: KEI1 and AUR1
   Evidence: PMID 18296751, 9092515

760. IPC synthase (PI (1-18:1, 2-16:1) ceramide-3 (C26)), EC 2.-.-.-
   ceramide-3 (C26) [Golgi] + 1-phosphatidyl-1D-myo-inositol (1-18:1, 2-16:1) [Golgi membrane] => inositol-P-ceramide C (C26) [Golgi] + diglyceride (1-18:1, 2-16:1) [Golgi membrane]
   Genes: KEI1 and AUR1
   Evidence: PMID 18296751, 9092515

761. IPC synthase (PI (1-16:0, 2-18:1) ceramide-3 (C26)), EC 2.-.-.-
   ceramide-3 (C26) [Golgi] + 1-phosphatidyl-1D-myo-inositol (1-16:0, 2-18:1) [Golgi membrane] => inositol-P-ceramide C (C26) [Golgi] + diglyceride (1-16:0, 2-18:1) [Golgi membrane]
   Genes: KEI1 and AUR1
   Evidence: PMID 18296751, 9092515

762. IPC synthase (PI (1-16:1, 2-18:1) ceramide-3 (C26)), EC 2.-.-.-
   ceramide-3 (C26) [Golgi] + 1-phosphatidyl-1D-myo-inositol (1-16:1, 2-18:1) [Golgi membrane] => inositol-P-ceramide C (C26) [Golgi] + diglyceride (1-16:1, 2-18:1) [Golgi membrane]
   Genes: KEI1 and AUR1
   Evidence: PMID 18296751, 9092515

763. IPC synthase (PI (1-18:0, 2-18:1) ceramide-3 (C26)), EC 2.-.-.-
   ceramide-3 (C26) [Golgi] + 1-phosphatidyl-1D-myo-inositol (1-18:0, 2-18:1) [Golgi membrane] => inositol-P-ceramide C (C26) [Golgi] + diglyceride (1-18:0, 2-18:1) [Golgi membrane]
   Genes: KEI1 and AUR1
   Evidence: PMID 18296751, 9092515

764. IPC synthase (PI (1-18:1, 2-18:1) ceramide-3 (C26)), EC 2.-.-.-
   ceramide-3 (C26) [Golgi] + 1-phosphatidyl-1D-myo-inositol (1-18:1, 2-18:1) [Golgi membrane] => inositol-P-ceramide C (C26) [Golgi] + diglyceride (1-18:1, 2-18:1) [Golgi membrane]
   Genes: KEI1 and AUR1
   Evidence: PMID 18296751, 9092515

765. chorismate pyruvate lyase
   chorismate => 4-hydroxybenzoate + pyruvate  (cytoplasm)

766. CMP nucleosidase
   CMP + H2O => cytosine + ribose-5-phosphate  (cytoplasm)

767. CO2 transport
   CO2 [cytoplasm] <=> CO2 [endoplasmic reticulum]

768. CO2 transport
   CO2 [nucleus] <=> CO2 [cytoplasm]

769. CO2 transport
   CO2 [cytoplasm] <=> CO2 [peroxisome]

770. CO2 transport
   CO2 [cytoplasm] <=> CO2 [mitochondrion]

771. CO2 transport
   CO2 [cytoplasm] <=> CO2 [extracellular]

772. coenzyme A transport
   CoA [cytoplasm] <=> CoA [endoplasmic reticulum]

773. coenzyme A transport
   CoA [cytoplasm] <=> CoA [nucleus]

774. coenzyme A transport
   CoA [peroxisome] <=> CoA [cytoplasm]

775. cytidylate kinase (CMP)
   ATP + CMP => ADP + CDP  (cytoplasm)

776. CDP transport
   CDP [cytoplasm] <=> CDP [nucleus]

777. CDP transport, cytoplasm-ER membrane
   CDP [cytoplasm] <=> CDP [endoplasmic reticulum membrane]

778. cytidylate kinase (dCMP)
   ATP + dCMP <=> ADP + dCDP  (cytoplasm)

779. dCDP transport
   dCDP [cytoplasm] <=> dCDP [nucleus]

780. D-arabinose transport
   D-arabinose [extracellular] <=> D-arabinose [cytoplasm]

781. D-arabinose 1-dehydrogenase (NAD), EC 1.1.1.116
   D-arabinose + NAD => D-arabinono-1,4-lactone + H+ + NADH  (cytoplasm)
   Genes: ARA2
   Evidence: PMID 17097644
   KEGG R01574

782. D-erythrose 4-phosphate transport
   D-erythrose 4-phosphate [cytoplasm] <=> D-erythrose 4-phosphate [mitochondrion]

783. D-glucosamine 6-phosphate uniport
   alpha-D-glucosamine 6-phosphate [extracellular] <=> alpha-D-glucosamine 6-phosphate [cytoplasm]

784. glucosamine-6-phosphate deaminase
   alpha-D-glucosamine 6-phosphate + H2O => ammonium + D-fructose 6-phosphate  (cytoplasm)
   Evidence: PMID 369615

785. D-sorbitol transport
   D-glucitol [extracellular] <=> D-glucitol [cytoplasm]

786. D-xylose transport
   D-xylose [extracellular] <=> D-xylose [cytoplasm]

787. ATP deamination
   ATP + H+ + H2O => ammonium + ITP  (cytoplasm)

788. ADP deamination
   ADP + H+ + H2O => ammonium + IDP  (cytoplasm)

789. deamino-NAD+ diffusion
   deamido-NAD(+) [cytoplasm] <=> deamido-NAD(+) [nucleus]

790. deoxyadenosine transport
   2'-deoxyadenosine [extracellular] => 2'-deoxyadenosine [cytoplasm]

791. deoxycytidine transport
   deoxycytidine [extracellular] => deoxycytidine [cytoplasm]

792. deoxyguanosine transport
   2'-deoxyguanosine [extracellular] => 2'-deoxyguanosine [cytoplasm]

793. deoxyinosine transport
   2'-deoxyinosine [extracellular] => 2'-deoxyinosine [cytoplasm]

794. deoxyuridine transport
   2'-deoxyuridine [extracellular] => 2'-deoxyuridine [cytoplasm]

795. deoxyuridine kinase (ATP:deoxyuridine)
   2'-deoxyuridine + ATP => ADP + dUMP + H+  (cytoplasm)

796. 5'-nucleotidase (dUMP)
   dUMP + H2O => 2'-deoxyuridine + phosphate  (cytoplasm)

797. dUMP transport
   dUMP [cytoplasm] <=> dUMP [nucleus]

798. dephospho-CoA kinase
   3'-dephospho-CoA + ATP => ADP + CoA + H+  (cytoplasm)

799. dihydrofolate transport
   dihydrofolic acid [cytoplasm] <=> dihydrofolic acid [mitochondrion]

800. dihydroneopterin triphosphate pyrophosphatase
   7,8-dihydroneopterin 3'-triphosphate + H2O => 7,8-dihydroneopterin 3'-phosphate + diphosphate + H+  (cytoplasm)

801. dihydroneopterin monophosphate dephosphorylase, EC 3.6.-.-
   7,8-dihydroneopterin 3'-phosphate + H2O => 7,8-dihydroneopterin + phosphate  (cytoplasm)
   Genes: GET3
   KEGG R04621

802. dhnpt transport
   7,8-dihydroneopterin [cytoplasm] <=> 7,8-dihydroneopterin [mitochondrion]

803. dihydropteroate transport
   7,8-dihydropteroate [cytoplasm] <=> 7,8-dihydropteroate [mitochondrion]

804. dihydroxyacetone phosphate transport
   dihydroxyacetone phosphate [mitochondrion] <=> dihydroxyacetone phosphate [cytoplasm]
   Evidence: PMID 22672422

805. methylglyoxal synthase
   dihydroxyacetone phosphate => methylglyoxal + phosphate  (cytoplasm)

806. dihydroxyacetone phosphate transport, cytoplasm-ER membrane
   dihydroxyacetone phosphate [cytoplasm] <=> dihydroxyacetone phosphate [endoplasmic reticulum membrane]

807. dihydroxyacetone phosphate transport, cytoplasm-lipid particle
   dihydroxyacetone phosphate [cytoplasm] <=> dihydroxyacetone phosphate [lipid particle]

808. diphosphate transport
   diphosphate [cytoplasm] <=> diphosphate [peroxisome]

809. dolichol phosphate transport
   dolichyl phosphate [cytoplasm] <=> dolichyl phosphate [endoplasmic reticulum]

810. dTTP uniport
   dTTP [extracellular] <=> dTTP [cytoplasm]

811. dUDP diffusion
   dUDP [cytoplasm] <=> dUDP [nucleus]

812. farnesyl diphosphate transport
   farnesyl diphosphate [cytoplasm] <=> farnesyl diphosphate [mitochondrion]

813. myristate (n-C14:0) transport
   myristate [extracellular] <=> myristate [cytoplasm]

814. isa fatty acid for myristate
   myristate => 0.538462 fatty acid  (cytoplasm)

815. fatty acid transport
   myristate [cytoplasm] <=> myristate [peroxisome]

816. myristate transport, cytoplasm-ER membrane
   myristate [cytoplasm] <=> myristate [endoplasmic reticulum membrane]

817. myristate transport, ER membrane-lipid particle
   myristate [endoplasmic reticulum membrane] <=> myristate [lipid particle]

818. FMN adenylyltransferase
   ATP + FMN + H+ => diphosphate + FAD  (mitochondrion)
   Genes: FAD1

819. formate transport
   formate [mitochondrion] => formate [cytoplasm]

820. formate transport
   formate [extracellular] <=> formate [cytoplasm]

821. fructose-1-phosphate kinase
   ATP + D-fructose 1-phosphate => ADP + D-fructose 1,6-bisphosphate + H+  (cytoplasm)

822. GDP transport
   GDP [Golgi] <=> GDP [cytoplasm]

823. GDP transport
   GDP [cytoplasm] <=> GDP [nucleus]

824. glucose transport, vacuolar
   D-glucose [cytoplasm] <=> D-glucose [vacuole]

825. glycerol-3-phosphate shuttle
   glycerol 3-phosphate [cytoplasm] <=> glycerol 3-phosphate [mitochondrion]
   Evidence: PMID 22672422

826. glycerol 3-phosphate transport, mitochondrion-mitochondrial membrane
   glycerol 3-phosphate [mitochondrion] <=> glycerol 3-phosphate [mitochondrial membrane]

827. glyoxylate transport
   glyoxylate [cytoplasm] <=> glyoxylate [extracellular]

828. glyoxylate transport
   glyoxylate [cytoplasm] <=> glyoxylate [peroxisome]

829. guanosine transport
   guanosine [extracellular] => guanosine [cytoplasm]

830. H+ diffusion
   H+ [extracellular] => H+ [cytoplasm]

831. H+ diffusion
   H+ [cytoplasm] <=> H+ [endoplasmic reticulum]

832. H+ diffusion
   H+ [cytoplasm] <=> H+ [Golgi]

833. H+ diffusion
   H+ [cytoplasm] <=> H+ [lipid particle]

834. H+ diffusion
   H+ [cytoplasm] <=> H+ [nucleus]

835. H+ diffusion
   H+ [cytoplasm] <=> H+ [peroxisome]

836. H+ diffusion
   H+ [cytoplasm] <=> H+ [vacuole]

837. hexadecanoate (n-C16:0) transport
   palmitate [extracellular] <=> palmitate [cytoplasm]

838. isa fatty acid for palmitate
   palmitate => 0.615385 fatty acid  (cytoplasm)

839. fatty acid transport
   palmitate [cytoplasm] <=> palmitate [peroxisome]

840. palmitate transport, cytoplasm-ER membrane
   palmitate [cytoplasm] <=> palmitate [endoplasmic reticulum membrane]

841. hexadecanoate (n-C16:0) transport, cytoplasm-lipid particle
   palmitate [cytoplasm] <=> palmitate [lipid particle]

842. palmitate transport, cell envelope-cytoplasm
   palmitate [cell envelope] <=> palmitate [cytoplasm]

843. palmitate transport, mitochondrial membrane-cytoplasm
   palmitate [mitochondrial membrane] <=> palmitate [cytoplasm]

844. hexadecenoate (n-C16:1) transport
   palmitoleate [extracellular] <=> palmitoleate [cytoplasm]

845. isa fatty acid for palmitoleate
   palmitoleate => 0.615385 fatty acid  (cytoplasm)

846. fatty acid transport
   palmitoleate [cytoplasm] <=> palmitoleate [peroxisome]

847. palmitoleate transport, cytoplasm-ER membrane
   palmitoleate [cytoplasm] <=> palmitoleate [endoplasmic reticulum membrane]

848. hexadecenoate (n-C16:1) transport, cytoplasm-lipid particle
   palmitoleate [cytoplasm] <=> palmitoleate [lipid particle]

849. palmitoleate transport, cell envelope-cytoplasm
   palmitoleate [cell envelope] <=> palmitoleate [cytoplasm]

850. hydrogen peroxide transport
   hydrogen peroxide [cytoplasm] <=> hydrogen peroxide [nucleus]

851. hydroxymethylglutaryl-CoA transport
   3-hydroxy-3-methylglutaryl-CoA [cytoplasm] <=> 3-hydroxy-3-methylglutaryl-CoA [mitochondrion]

852. hypoxanthine transport
   hypoxanthine [extracellular] <=> hypoxanthine [cytoplasm]

853. indole-3-acetaldehyde transport
   indol-3-ylacetaldehyde [cytoplasm] <=> indol-3-ylacetaldehyde [mitochondrion]

854. indole-3-acetaldehyde transport
   indol-3-ylacetaldehyde [cytoplasm] <=> indol-3-ylacetaldehyde [extracellular]

855. indole-3-acetate transport
   indole-3-acetate [cytoplasm] <=> indole-3-acetate [mitochondrion]

856. inosine transport
   inosine [extracellular] => inosine [cytoplasm]

857. insosine kinase
   ATP + inosine => ADP + H+ + IMP  (cytoplasm)

858. L-1-pyrroline-3-hydroxy-5-carboxylate spontaneous conversion to L-4-hydroxyglutamate semialdehyde
   1-pyrroline-3-hydroxy-5-carboxylic acid + H+ + H2O => L-4-hydroxyglutamic semialdehyde  (mitochondrion)

859. L-2-amino-3-oxobutanoate decarboxylation (spontaneous)
   H+ + L-2-amino-3-oxobutanoate => aminoacetone + CO2  (cytoplasm)

860. Aminoacetone:oxygen oxidoreductase(deaminating)(flavin-containing)
   aminoacetone + H2O + oxygen => ammonium + hydrogen peroxide + methylglyoxal  (cytoplasm)
   Evidence: PMID 3086094

861. L-alanine transport
   L-alanine [mitochondrion] => L-alanine [cytoplasm]

862. L-arabinitol transport
   L-arabinitol [extracellular] <=> L-arabinitol [cytoplasm]

863. L-arabinoase transport
   L-arabinose [extracellular] <=> L-arabinose [cytoplasm]

864. L-carnitine transport
   (R)-carnitine [mitochondrion] => (R)-carnitine [cytoplasm]

865. L-erythro-4-hydroxyglutamate transport
   erythro-4-hydroxy-L-glutamic acid [cytoplasm] <=> erythro-4-hydroxy-L-glutamic acid [mitochondrion]

866. L-erythro-4-hydroxyglutamate transport
   erythro-4-hydroxy-L-glutamic acid [cytoplasm] <=> erythro-4-hydroxy-L-glutamic acid [peroxisome]

867. L-glutamate 5-semialdehyde dehydratase
   L-glutamic 5-semialdehyde <=> 1-pyrroline-5-carboxylate + H+ + H2O  (cytoplasm)

868. L-homoserine transport
   L-homoserine [extracellular] <=> L-homoserine [cytoplasm]

869. L-isoleucine transport
   L-isoleucine [mitochondrion] => L-isoleucine [cytoplasm]

870. L-sorbitol transport
   L-glucitol [extracellular] <=> L-glucitol [cytoplasm]

871. L-sorbose transport
   L-sorbose [extracellular] <=> L-sorbose [cytoplasm]

872. mannan transport
   mannan [cytoplasm] <=> mannan [endoplasmic reticulum]

873. methionine transport
   L-methionine [mitochondrion] => L-methionine [cytoplasm]

874. NADPH transport
   NADPH [cytoplasm] <=> NADPH [endoplasmic reticulum]

875. NH3 transport
   ammonium [cytoplasm] <=> ammonium [mitochondrion]

876. nicotinamide diffusion
   nicotinamide [cytoplasm] <=> nicotinamide [nucleus]

877. NMN transport
   NMN [extracellular] => NMN [cytoplasm]

878. NMN transport
   NMN [cytoplasm] <=> NMN [nucleus]

879. NMN transport
   NMN [cytoplasm] <=> NMN [peroxisome]

880. O2 transport
   oxygen [cytoplasm] <=> oxygen [endoplasmic reticulum]

881. O2 transport
   oxygen [cytoplasm] <=> oxygen [mitochondrion]

882. O2 transport
   oxygen [extracellular] <=> oxygen [cytoplasm]

883. O2 transport
   oxygen [cytoplasm] <=> oxygen [peroxisome]

884. octadecanoate (n-C18:0) transport
   stearate [extracellular] <=> stearate [cytoplasm]

885. octadecanoate (n-C18:0) transport
   stearate [cytoplasm] <=> stearate [peroxisome]
   Evidence: PMID 8993619

886. isa fatty acid for stearate
   stearate => 0.692308 fatty acid  (cytoplasm)

887. stearate transport, cytoplasm-ER membrane
   stearate [cytoplasm] <=> stearate [endoplasmic reticulum membrane]

888. octadecanoate (n-C18:0) transport, cytoplasm-lipid particle
   stearate [cytoplasm] <=> stearate [lipid particle]

889. stearate transport, cell envelope-cytoplasm
   stearate [cell envelope] <=> stearate [cytoplasm]

890. stearate transport, mitochondrial membrane-cytoplasm
   stearate [mitochondrial membrane] <=> stearate [cytoplasm]

891. oxaloacetate transport
   oxaloacetate [cytoplasm] <=> oxaloacetate [extracellular]

892. oxidized glutathione uniport
   glutathione disulfide [extracellular] => glutathione disulfide [cytoplasm]

893. palmitoyl-CoA transport
   palmitoyl-CoA [cytoplasm] <=> palmitoyl-CoA [endoplasmic reticulum]

894. PAP uniport
   adenosine 3',5'-bismonophosphate [extracellular] <=> adenosine 3',5'-bismonophosphate [cytoplasm]

895. phenylacetaldehyde transport
   phenylacetaldehyde [cytoplasm] <=> phenylacetaldehyde [extracellular]

896. phenylacetaldehyde transport
   phenylacetaldehyde [cytoplasm] <=> phenylacetaldehyde [mitochondrion]

897. phosphate transport
   phosphate [cytoplasm] <=> phosphate [vacuole]

898. protoporphyrinogen IX transport
   protoporphyrinogen [cytoplasm] <=> protoporphyrinogen [mitochondrion]

899. PRPP transport
   PRPP [cytoplasm] <=> PRPP [mitochondrion]

900. pyridoxal kinase
   ATP + pyridoxal => ADP + H+ + pyridoxal 5'-phosphate  (cytoplasm)

901. pyrimidine phosphatase
   5-amino-6-(5-phosphoribitylamino)uracil + H2O => 5-amino-6-(D-ribitylamino)uracil + phosphate  (cytoplasm)

902. pyrophosphate transport
   diphosphate [cytoplasm] <=> diphosphate [mitochondrion]

903. reduced thioredoxin transport
   TRX1 [cytoplasm] <=> TRX1 [peroxisome]

904. riboflavin transport
   riboflavin [extracellular] => riboflavin [cytoplasm]

905. riboflavin transport
   riboflavin [cytoplasm] => riboflavin [mitochondrion]

906. ribose transporter
   D-ribose [extracellular] => D-ribose [cytoplasm]

907. squalene transport
   squalene [cytoplasm] <=> squalene [endoplasmic reticulum]

908. squalene-2,3-epoxide transport
   (S)-2,3-epoxysqualene [endoplasmic reticulum] <=> (S)-2,3-epoxysqualene [cytoplasm]

909. thiamin phosphatase
   H2O + TMP => phosphate + thiamine  (cytoplasm)

910. thiamine-phosphate kinase
   ATP + TMP => ADP + TDP  (cytoplasm)

911. thiamine diphosphate transport
   TDP [cytoplasm] => TDP [mitochondrion]
   Genes: TPC1
   Evidence: PMID 12411483

912. thymidine transport
   thymidine [extracellular] => thymidine [cytoplasm]

913. thymidine kinase (ATP:thymidine)
   ATP + thymidine => ADP + dTMP + H+  (cytoplasm)

914. 5'-nucleotidase (dTMP)
   dTMP + H2O => phosphate + thymidine  (cytoplasm)

915. trehalose vacuolar transport
   trehalose [cytoplasm] <=> trehalose [vacuole]

916. tryptophol transport
   tryptophol [cytoplasm] <=> tryptophol [extracellular]

917. tryptophol transport
   tryptophol [cytoplasm] <=> tryptophol [mitochondrion]

918. water diffusion
   H2O [cytoplasm] <=> H2O [endoplasmic reticulum]

919. water diffusion
   H2O [cytoplasm] <=> H2O [Golgi]

920. water diffusion
   H2O [cytoplasm] <=> H2O [mitochondrion]

921. water diffusion
   H2O [cytoplasm] <=> H2O [nucleus]

922. water diffusion
   H2O [cytoplasm] <=> H2O [peroxisome]

923. water diffusion
   H2O [cytoplasm] <=> H2O [vacuole]

924. xanthine transport
   9H-xanthine [extracellular] <=> 9H-xanthine [cytoplasm]

925. xanthine phosphoribosyltransferase, EC 2.4.2.-
   9H-xanthine + PRPP => diphosphate + xanthosine-5-phosphate  (cytoplasm)
   Genes: XPT1
   KEGG R02142

926. 5'-nucleotidase (XMP)
   H2O + xanthosine-5-phosphate => phosphate + xanthosine  (cytoplasm)

927. xanthosine transport
   xanthosine [extracellular] => xanthosine [cytoplasm]

928. xylitol transport
   xylitol [extracellular] <=> xylitol [cytoplasm]

929. coenzyme A: cytoplasm to LP
   CoA [cytoplasm] <=> CoA [lipid particle]
   Evidence: PMID 22672422
   KEGG R00197

930. proton leak
   H+ [cytoplasm] => H+ [mitochondrion]
   Evidence: PMID 22672422

931. 14-demethyllanosterol transport
   14-demethyllanosterol [extracellular] <=> 14-demethyllanosterol [cytoplasm]

932. octanoate (n-C8:0) transport
   octanoate [extracellular] <=> octanoate [cytoplasm]

933. fatty acid transport
   octanoate [cytoplasm] <=> octanoate [peroxisome]

934. decanoate (n-C10:0) transport
   decanoate [extracellular] <=> decanoate [cytoplasm]

935. fatty acid transport
   decanoate [cytoplasm] <=> decanoate [peroxisome]

936. laurate (n-C12:0) transport
   laurate [extracellular] <=> laurate [cytoplasm]

937. fatty acid transport
   laurate [cytoplasm] <=> laurate [peroxisome]

938. laurate transport, cytoplasm-ER membrane
   laurate [cytoplasm] <=> laurate [endoplasmic reticulum membrane]

939. laurate transport, ER membrane-lipid particle
   laurate [endoplasmic reticulum membrane] <=> laurate [lipid particle]

940. butyrate (n-C4:0) transport
   butyrate [extracellular] <=> butyrate [cytoplasm]

941. butyrate (n-C4:0) transport, cytoplasm-peroxisome
   butyrate [cytoplasm] <=> butyrate [peroxisome]

942. hexanoate (n-C6:0) transport
   hexanoate [extracellular] <=> hexanoate [cytoplasm]

943. hexanoate (n-C6:0) transport, cytoplasm-peroxisome
   hexanoate [cytoplasm] <=> hexanoate [peroxisome]

944. octadecenoate (n-C18:1) transport
   oleate [extracellular] <=> oleate [cytoplasm]

945. isa fatty acid for oleate
   oleate => 0.692308 fatty acid  (cytoplasm)

946. octadecenoate (n-C18:1) transport, cytoplasm-peroxisome
   oleate [cytoplasm] <=> oleate [peroxisome]

947. oleate transport, cytoplasm-ER membrane
   oleate [cytoplasm] <=> oleate [endoplasmic reticulum membrane]

948. octadecenoate (n-C18:1) transport, cytoplasm-lipid particle
   oleate [cytoplasm] <=> oleate [lipid particle]

949. oleate transport, cell envelope-cytoplasm
   oleate [cell envelope] <=> oleate [cytoplasm]

950. malonyl-CoA transport, cytoplasm-ER membrane
   malonyl-CoA [cytoplasm] <=> malonyl-CoA [endoplasmic reticulum membrane]

951. lauroyl-CoA transport, cytoplasm-ER membrane
   lauroyl-CoA [cytoplasm] <=> lauroyl-CoA [endoplasmic reticulum membrane]

952. myristoyl-CoA transport, cytoplasm-ER membrane
   myristoyl-CoA [cytoplasm] <=> myristoyl-CoA [endoplasmic reticulum membrane]

953. palmitoyl-CoA transport, cytoplasm-ER membrane
   palmitoyl-CoA [cytoplasm] <=> palmitoyl-CoA [endoplasmic reticulum membrane]

954. palmitoleoyl-CoA transport, cytoplasm-ER membrane
   palmitoleoyl-CoA(4-) [cytoplasm] <=> palmitoleoyl-CoA(4-) [endoplasmic reticulum membrane]

955. stearoyl-CoA transport, cytoplasm-ER membrane
   stearoyl-CoA [cytoplasm] <=> stearoyl-CoA [endoplasmic reticulum membrane]

956. lysoPI acyltransferase (1-18:0, 2-16:1), ER membrane, EC 2.3.-.-
   stearoyl-CoA + sn-2-acyl-1-lysophosphatidylinositol (16:1) <=> CoA + 1-phosphatidyl-1D-myo-inositol (1-18:0, 2-16:1)  (endoplasmic reticulum membrane)
   Genes: CST26
   Evidence: PMID 22345606

957. 1-phosphatidyl-1D-myo-inositol (1-18:0, 2-16:1) transport, cytoplasm-ER membrane
   1-phosphatidyl-1D-myo-inositol (1-18:0, 2-16:1) [cytoplasm] <=> 1-phosphatidyl-1D-myo-inositol (1-18:0, 2-16:1) [endoplasmic reticulum membrane]

958. 1-phosphatidyl-1D-myo-inositol (1-18:0, 2-16:1) transport, ER membrane-Golgi membrane
   1-phosphatidyl-1D-myo-inositol (1-18:0, 2-16:1) [endoplasmic reticulum membrane] <=> 1-phosphatidyl-1D-myo-inositol (1-18:0, 2-16:1) [Golgi membrane]

959. IPC synthase (PI (1-18:0, 2-16:1) ceramide-1 (C24)), EC 2.-.-.-
   ceramide-1 (C24) [Golgi] + 1-phosphatidyl-1D-myo-inositol (1-18:0, 2-16:1) [Golgi membrane] => inositol-P-ceramide A (C24) [Golgi] + diglyceride (1-18:0, 2-16:1) [Golgi membrane]
   Genes: KEI1 and AUR1
   Evidence: PMID 18296751, 9092515

960. isa IPC
   inositol-P-ceramide A (C24) => 0.96 inositol-P-ceramide  (Golgi)

961. IPC transport
   inositol-P-ceramide A (C24) [Golgi] <=> inositol-P-ceramide A (C24) [endoplasmic reticulum]

962. isa IPC
   inositol-P-ceramide A (C24) => 0.96 inositol-P-ceramide  (endoplasmic reticulum)

963. IPC synthase (PI (1-18:0, 2-16:1) ceramide-1 (C26)), EC 2.-.-.-
   ceramide-1 (C26) [Golgi] + 1-phosphatidyl-1D-myo-inositol (1-18:0, 2-16:1) [Golgi membrane] => inositol-P-ceramide A (C26) [Golgi] + diglyceride (1-18:0, 2-16:1) [Golgi membrane]
   Genes: KEI1 and AUR1
   Evidence: PMID 18296751, 9092515

964. isa IPC
   inositol-P-ceramide A (C26) => inositol-P-ceramide  (Golgi)

965. IPC transport
   inositol-P-ceramide A (C26) [Golgi] <=> inositol-P-ceramide A (C26) [endoplasmic reticulum]

966. isa IPC
   inositol-P-ceramide A (C26) => inositol-P-ceramide  (endoplasmic reticulum)

967. IPC synthase (PI (1-18:0, 2-16:1) ceramide-2 (C24)), EC 2.-.-.-
   ceramide-2 (C24) [Golgi] + 1-phosphatidyl-1D-myo-inositol (1-18:0, 2-16:1) [Golgi membrane] => inositol-P-ceramide B (C24) [Golgi] + diglyceride (1-18:0, 2-16:1) [Golgi membrane]
   Genes: KEI1 and AUR1
   Evidence: PMID 18296751, 9092515

968. isa IPC
   inositol-P-ceramide B (C24) => 0.96 inositol-P-ceramide  (Golgi)

969. IPC transport
   inositol-P-ceramide B (C24) [Golgi] <=> inositol-P-ceramide B (C24) [endoplasmic reticulum]

970. isa IPC
   inositol-P-ceramide B (C24) => 0.96 inositol-P-ceramide  (endoplasmic reticulum)

971. IPC synthase (PI (1-18:0, 2-16:1) ceramide-2 (C26)), EC 2.-.-.-
   ceramide-2 (C26) [Golgi] + 1-phosphatidyl-1D-myo-inositol (1-18:0, 2-16:1) [Golgi membrane] => inositol-P-ceramide B (C26) [Golgi] + diglyceride (1-18:0, 2-16:1) [Golgi membrane]
   Genes: KEI1 and AUR1
   Evidence: PMID 18296751, 9092515

972. isa IPC
   inositol-P-ceramide B (C26) => inositol-P-ceramide  (Golgi)

973. IPC transport
   inositol-P-ceramide B (C26) [Golgi] <=> inositol-P-ceramide B (C26) [endoplasmic reticulum]

974. isa IPC
   inositol-P-ceramide B (C26) => inositol-P-ceramide  (endoplasmic reticulum)

975. IPC synthase (PI (1-18:0, 2-16:1) ceramide-4 (C24)), EC 2.-.-.-
   ceramide-4 (C24) [Golgi] + 1-phosphatidyl-1D-myo-inositol (1-18:0, 2-16:1) [Golgi membrane] => inositol-P-ceramide D (C24) [Golgi] + diglyceride (1-18:0, 2-16:1) [Golgi membrane]
   Genes: KEI1 and AUR1
   Evidence: PMID 18296751, 9092515

976. isa IPC
   inositol-P-ceramide D (C24) => 0.96 inositol-P-ceramide  (Golgi)

977. IPC transport
   inositol-P-ceramide D (C24) [Golgi] <=> inositol-P-ceramide D (C24) [endoplasmic reticulum]

978. isa IPC
   inositol-P-ceramide D (C24) => 0.96 inositol-P-ceramide  (endoplasmic reticulum)

979. IPC synthase (PI (1-18:0, 2-16:1) ceramide-4 (C26)), EC 2.-.-.-
   ceramide-4 (C26) [Golgi] + 1-phosphatidyl-1D-myo-inositol (1-18:0, 2-16:1) [Golgi membrane] => inositol-P-ceramide D (C26) [Golgi] + diglyceride (1-18:0, 2-16:1) [Golgi membrane]
   Genes: KEI1 and AUR1
   Evidence: PMID 18296751, 9092515

980. isa IPC
   inositol-P-ceramide D (C26) => inositol-P-ceramide  (Golgi)

981. IPC transport
   inositol-P-ceramide D (C26) [Golgi] <=> inositol-P-ceramide D (C26) [endoplasmic reticulum]

982. isa IPC
   inositol-P-ceramide D (C26) => inositol-P-ceramide  (endoplasmic reticulum)

983. 1-phosphatidyl-1D-myo-inositol (1-18:0, 2-16:1) transport, ER membrane-vacuolar membrane
   1-phosphatidyl-1D-myo-inositol (1-18:0, 2-16:1) [endoplasmic reticulum membrane] <=> 1-phosphatidyl-1D-myo-inositol (1-18:0, 2-16:1) [vacuolar membrane]

984. 1-phosphatidyl-1D-myo-inositol (1-18:0, 2-16:1) transport, ER membrane-cell envelope
   1-phosphatidyl-1D-myo-inositol (1-18:0, 2-16:1) [endoplasmic reticulum membrane] <=> 1-phosphatidyl-1D-myo-inositol (1-18:0, 2-16:1) [cell envelope]

985. 1-phosphatidyl-1D-myo-inositol (1-18:0, 2-16:1) transport, ER membrane-nucleus
   1-phosphatidyl-1D-myo-inositol (1-18:0, 2-16:1) [endoplasmic reticulum membrane] <=> 1-phosphatidyl-1D-myo-inositol (1-18:0, 2-16:1) [nucleus]

986. lysoPI acyltransferase (1-18:0, 2-18:1), ER membrane, EC 2.3.-.-
   stearoyl-CoA + sn-2-acyl-1-lysophosphatidylinositol (18:1) <=> CoA + 1-phosphatidyl-1D-myo-inositol (1-18:0, 2-18:1)  (endoplasmic reticulum membrane)
   Genes: CST26
   Evidence: PMID 22345606

987. 1-phosphatidyl-1D-myo-inositol (1-18:0, 2-18:1) transport, cytoplasm-ER membrane
   1-phosphatidyl-1D-myo-inositol (1-18:0, 2-18:1) [cytoplasm] <=> 1-phosphatidyl-1D-myo-inositol (1-18:0, 2-18:1) [endoplasmic reticulum membrane]

988. 1-phosphatidyl-1D-myo-inositol (1-18:0, 2-18:1) transport, ER membrane-Golgi membrane
   1-phosphatidyl-1D-myo-inositol (1-18:0, 2-18:1) [endoplasmic reticulum membrane] <=> 1-phosphatidyl-1D-myo-inositol (1-18:0, 2-18:1) [Golgi membrane]

989. IPC synthase (PI (1-18:0, 2-18:1) ceramide-1 (C24)), EC 2.-.-.-
   ceramide-1 (C24) [Golgi] + 1-phosphatidyl-1D-myo-inositol (1-18:0, 2-18:1) [Golgi membrane] => inositol-P-ceramide A (C24) [Golgi] + diglyceride (1-18:0, 2-18:1) [Golgi membrane]
   Genes: KEI1 and AUR1
   Evidence: PMID 18296751, 9092515

990. IPC synthase (PI (1-18:0, 2-18:1) ceramide-1 (C26)), EC 2.-.-.-
   ceramide-1 (C26) [Golgi] + 1-phosphatidyl-1D-myo-inositol (1-18:0, 2-18:1) [Golgi membrane] => inositol-P-ceramide A (C26) [Golgi] + diglyceride (1-18:0, 2-18:1) [Golgi membrane]
   Genes: KEI1 and AUR1
   Evidence: PMID 18296751, 9092515

991. IPC synthase (PI (1-18:0, 2-18:1) ceramide-2 (C24)), EC 2.-.-.-
   ceramide-2 (C24) [Golgi] + 1-phosphatidyl-1D-myo-inositol (1-18:0, 2-18:1) [Golgi membrane] => inositol-P-ceramide B (C24) [Golgi] + diglyceride (1-18:0, 2-18:1) [Golgi membrane]
   Genes: KEI1 and AUR1
   Evidence: PMID 18296751, 9092515

992. IPC synthase (PI (1-18:0, 2-18:1) ceramide-2 (C26)), EC 2.-.-.-
   ceramide-2 (C26) [Golgi] + 1-phosphatidyl-1D-myo-inositol (1-18:0, 2-18:1) [Golgi membrane] => inositol-P-ceramide B (C26) [Golgi] + diglyceride (1-18:0, 2-18:1) [Golgi membrane]
   Genes: KEI1 and AUR1
   Evidence: PMID 18296751, 9092515

993. IPC synthase (PI (1-18:0, 2-18:1) ceramide-4 (C24)), EC 2.-.-.-
   ceramide-4 (C24) [Golgi] + 1-phosphatidyl-1D-myo-inositol (1-18:0, 2-18:1) [Golgi membrane] => inositol-P-ceramide D (C24) [Golgi] + diglyceride (1-18:0, 2-18:1) [Golgi membrane]
   Genes: KEI1 and AUR1
   Evidence: PMID 18296751, 9092515

994. IPC synthase (PI (1-18:0, 2-18:1) ceramide-4 (C26)), EC 2.-.-.-
   ceramide-4 (C26) [Golgi] + 1-phosphatidyl-1D-myo-inositol (1-18:0, 2-18:1) [Golgi membrane] => inositol-P-ceramide D (C26) [Golgi] + diglyceride (1-18:0, 2-18:1) [Golgi membrane]
   Genes: KEI1 and AUR1
   Evidence: PMID 18296751, 9092515

995. 1-phosphatidyl-1D-myo-inositol (1-18:0, 2-18:1) transport, ER membrane-vacuolar membrane
   1-phosphatidyl-1D-myo-inositol (1-18:0, 2-18:1) [endoplasmic reticulum membrane] <=> 1-phosphatidyl-1D-myo-inositol (1-18:0, 2-18:1) [vacuolar membrane]

996. 1-phosphatidyl-1D-myo-inositol (1-18:0, 2-18:1) transport, ER membrane-cell envelope
   1-phosphatidyl-1D-myo-inositol (1-18:0, 2-18:1) [endoplasmic reticulum membrane] <=> 1-phosphatidyl-1D-myo-inositol (1-18:0, 2-18:1) [cell envelope]

997. 1-phosphatidyl-1D-myo-inositol (1-18:0, 2-18:1) transport, ER membrane-nucleus
   1-phosphatidyl-1D-myo-inositol (1-18:0, 2-18:1) [endoplasmic reticulum membrane] <=> 1-phosphatidyl-1D-myo-inositol (1-18:0, 2-18:1) [nucleus]

998. oleoyl-CoA transport, cytoplasm-ER membrane
   oleoyl-CoA [cytoplasm] <=> oleoyl-CoA [endoplasmic reticulum membrane]

999. H+ transport, cytoplasm-ER membrane
   H+ [cytoplasm] <=> H+ [endoplasmic reticulum membrane]

1000. H2O transport, cytoplasm-ER membrane
   H2O [cytoplasm] <=> H2O [endoplasmic reticulum membrane]

1001. CO2 transport, cytoplasm-ER membrane
   CO2 [cytoplasm] <=> CO2 [endoplasmic reticulum membrane]

1002. coenzyme A transport, cytoplasm-ER membrane
   CoA [cytoplasm] <=> CoA [endoplasmic reticulum membrane]

1003. NADPH transport, cytoplasm-ER membrane
   NADPH [cytoplasm] <=> NADPH [endoplasmic reticulum membrane]

1004. O2 transport, cytoplasm-ER membrane
   oxygen [cytoplasm] <=> oxygen [endoplasmic reticulum membrane]

1005. NADH transport, cytoplasm-ER membrane
   NADH [cytoplasm] <=> NADH [endoplasmic reticulum membrane]

1006. NAD transport, cytoplasm-ER membrane
   NAD [cytoplasm] <=> NAD [endoplasmic reticulum membrane]

1007. glycerol 3-phosphate transport, cytoplasm-ER membrane
   glycerol 3-phosphate [cytoplasm] <=> glycerol 3-phosphate [endoplasmic reticulum membrane]

1008. diphosphate transport, cytoplasm-ER membrane
   diphosphate [cytoplasm] <=> diphosphate [endoplasmic reticulum membrane]

1009. phosphate transport, cytoplasm-ER membrane
   phosphate [cytoplasm] <=> phosphate [endoplasmic reticulum membrane]

1010. CTP transport, cytoplasm-ER membrane
   CTP [cytoplasm] <=> CTP [endoplasmic reticulum membrane]